Transport, extracellular in Bifidobacterium breve 12L
Subsystem of AGORA2 Bifidobacterium breve 12L, a genome-scale metabolic model of Bifidobacterium breve 12L, version 2.01. It holds 147 reactions and 72 genes.

reaction | equation | compartment | EC | gene rule | PMID
S-Propane-1,2-diol facilitated transport | (S)-propane-1,2-diol [extracellular space] <-> (S)-propane-1,2-diol [cytosol] | several | - | - | -
4-aminobenzoic acid transport via proton symport | 4-Aminobenzoate [extracellular space] + H+ [extracellular space] -> 4-Aminobenzoate [cytosol] + H+ [cytosol] | several | - | - | -
Acetaldehyde Reversible Transport | Acetaldehyde [extracellular space] <-> Acetaldehyde [cytosol] | several | - | - | -
N-Acetyl-D-glucosamine transport via PEP:Pyr PTS | N-acetyl-D-glucosamine [extracellular space] + Phosphoenolpyruvate [cytosol] -> N-acetyl-D-glucosamine 6-phosphate(2-) [cytosol] + Pyruvate [cytosol] | several | 2.7.1.69 | unknown gene and (B12L_RS08515 or B12L_RS09185) and B12L_RS00840 and (B12L_RS08515 or B12L_RS09185) | -
acetate transporter | Acetate [extracellular space] <-> Acetate [cytosol] | several | - | - | -
adenine transport in via proton symport | Adenine [extracellular space] + H+ [extracellular space] -> Adenine [cytosol] + H+ [cytosol] | several | - | - | -
L-alanyl-L-aspartate transport via ABC system | L-alanyl-L-aspartate [extracellular space] + ATP [cytosol] + H2O [cytosol] -> ADP [cytosol] + L-alanyl-L-aspartate [cytosol] + H+ [cytosol] + phosphate [cytosol] | several | - | (B12L_RS02300 or B12L_RS00760) or B12L_RS08895 or (B12L_RS05780 or B12L_RS01250 or B12L_RS04395 or B12L_RS02415) | -
L-alanyl-L-glutamine transport via ABC system | L-alanyl-L-glutamine [extracellular space] + ATP [cytosol] + H2O [cytosol] -> ADP [cytosol] + L-alanyl-L-glutamine [cytosol] + H+ [cytosol] + phosphate [cytosol] | several | - | (B12L_RS02300 or B12L_RS00760) or B12L_RS08895 or (B12L_RS04395 or B12L_RS02415 or B12L_RS05780 or B12L_RS01250) | -
L-alanyl-L-glutamate transport via ABC system | L-alanyl-L-glutamate [extracellular space] + ATP [cytosol] + H2O [cytosol] -> ADP [cytosol] + L-alanyl-L-glutamate [cytosol] + H+ [cytosol] + phosphate [cytosol] | several | - | (B12L_RS00760 or B12L_RS02300) or B12L_RS08895 or (B12L_RS02415 or B12L_RS04395 or B12L_RS01250 or B12L_RS05780) | -
L-alanylglycine transport via ABC system | L-alanylglycine [extracellular space] + ATP [cytosol] + H2O [cytosol] -> ADP [cytosol] + L-alanylglycine [cytosol] + H+ [cytosol] + phosphate [cytosol] | several | - | (B12L_RS02300 or B12L_RS00760) or B12L_RS08895 or (B12L_RS01250 or B12L_RS05780 or B12L_RS02415 or B12L_RS04395) | -
L-alanyl-L-histidine transport via ABC system | L-alanyl-L-histidine [extracellular space] + ATP [cytosol] + H2O [cytosol] -> ADP [cytosol] + L-alanyl-L-histidine [cytosol] + H+ [cytosol] + phosphate [cytosol] | several | - | (B12L_RS00760 or B12L_RS02300) or B12L_RS08895 or (B12L_RS01250 or B12L_RS05780 or B12L_RS02415 or B12L_RS04395) | -
L-alanyl-L-leucine transport via ABC system | L-alanyl-L-leucine [extracellular space] + ATP [cytosol] + H2O [cytosol] -> ADP [cytosol] + L-alanyl-L-leucine [cytosol] + H+ [cytosol] + phosphate [cytosol] | several | - | (B12L_RS00760 or B12L_RS02300) or B12L_RS08895 or (B12L_RS01250 or B12L_RS05780 or B12L_RS02415 or B12L_RS04395) | -
L-alanyl-L-threonine transport via ABC system | L-alanyl-L-threonine [extracellular space] + ATP [cytosol] + H2O [cytosol] -> ADP [cytosol] + L-alanyl-L-threonine [cytosol] + H+ [cytosol] + phosphate [cytosol] | several | - | (B12L_RS00760 or B12L_RS02300) or B12L_RS08895 or (B12L_RS01250 or B12L_RS05780 or B12L_RS02415 or B12L_RS04395) | -
L-Alanine Reversible Transport via Proton Symport | L-alanine [extracellular space] + H+ [extracellular space] <-> L-alanine [cytosol] + H+ [cytosol] | several | - | - | -
arbutin transport via PEP:Pyr PTS | Arbutin [extracellular space] + Phosphoenolpyruvate [cytosol] -> Arbutin 6-phosphate [cytosol] + Pyruvate [cytosol] | several | - | unknown gene and B12L_RS07675 and B12L_RS07675 and B12L_RS07675 and B12L_RS00840 | -
L-arabinose transport via ABC system | L-arabinose [extracellular space] + ATP [cytosol] + H2O [cytosol] -> ADP [cytosol] + L-arabinose [cytosol] + H+ [cytosol] + phosphate [cytosol] | several | 3.6.3.17 | (B12L_RS09115 or B12L_RS09085) and (B12L_RS09005 or B12L_RS09095 or B12L_RS09120 or B12L_RS09090) and B12L_RS09110 | -
L-arabinose transport via proton symport | L-arabinose [extracellular space] + H+ [extracellular space] <-> L-arabinose [cytosol] + H+ [cytosol] | several | - | B12L_RS01780 | -
L arginine transport in via proton symport | L-arginine [extracellular space] + H+ [extracellular space] -> L-arginine [cytosol] + H+ [cytosol] | several | - | B12L_RS04975 | -
L-aspartate reversible transport via proton symport | L-aspartate [extracellular space] + H+ [extracellular space] <-> L-aspartate [cytosol] + H+ [cytosol] | several | - | - | -
Bile acid transport, cholate | Cholate [extracellular space] + H+ [extracellular space] <-> Cholate [cytosol] + H+ [cytosol] | several | - | - | -
Bile acid transport, chenodeoxycholate | chenodeoxycholate [extracellular space] + H+ [extracellular space] <-> chenodeoxycholate [cytosol] + H+ [cytosol] | several | - | - | -
Biotin transport via ABC system | ATP [cytosol] + Biotin [extracellular space] + H2O [cytosol] -> ADP [cytosol] + Biotin [cytosol] + H+ [cytosol] + phosphate [cytosol] | several | - | B12L_RS08355 | -
Calcium transport via proton antiport, irreversible | calcium(2+) [extracellular space] + H+ [cytosol] -> calcium(2+) [cytosol] + H+ [extracellular space] | several | - | - | -
Cobalamin secretion | Cob(I)alamin [cytosol] -> Cob(I)alamin [extracellular space] | several | - | - | -
cadmium transport out via ABC system | ATP [cytosol] + Cadmium [cytosol] + H2O [cytosol] -> ADP [cytosol] + Cadmium [extracellular space] + H+ [cytosol] + phosphate [cytosol] | several | 3.6.3.3, 3.6.3.46 | B12L_RS01120 | -
cadmium transport out via antiport, reversible | Cadmium [cytosol] + H+ [extracellular space] + potassium [extracellular space] <-> Cadmium [extracellular space] + H+ [cytosol] + potassium [cytosol] | several | - | B12L_RS06120 | -
potassium transport via uniport reversible (facilitated diffusion) | potassium [extracellular space] <-> potassium [cytosol] | several | - | - | -
potassium proton antiporter irreversible | H+ [extracellular space] + potassium [cytosol] -> H+ [cytosol] + potassium [extracellular space] | several | - | B12L_RS03145 | -
Zinc transport out via antiport | H+ [extracellular space] + potassium [extracellular space] + Zinc [cytosol] <-> H+ [cytosol] + potassium [cytosol] + Zinc [extracellular space] | several | - | B12L_RS06120 | -
zinc transport via ABC system | ATP [cytosol] + H2O [cytosol] + Zinc [extracellular space] -> ADP [cytosol] + H+ [cytosol] + phosphate [cytosol] + Zinc [cytosol] | several | 3.6.3.5 | B12L_RS03380 and (B12L_RS03390 or B12L_RS02510) and B12L_RS03385 | -
Cellotetraose transport via ATP transporter | ATP [cytosol] + Cellotetrose [extracellular space] + H2O [cytosol] -> ADP [cytosol] + Cellotetrose [cytosol] + H+ [cytosol] + phosphate [cytosol] | several | - | - | -
L-cysteinylglycine transport via ABC system | ATP [cytosol] + L-cysteinylglycine [extracellular space] + H2O [cytosol] -> ADP [cytosol] + L-cysteinylglycine [cytosol] + H+ [cytosol] + phosphate [cytosol] | several | - | (B12L_RS02300 or B12L_RS00760) or B12L_RS08895 or (B12L_RS05780 or B12L_RS01250 or B12L_RS04395 or B12L_RS02415) | -
CO2 Transporter via Diffusion | CO2 [extracellular space] <-> CO2 [cytosol] | several | - | - | -
cobalt transport in/out via permease (no H+) | Co2+ [cytosol] <-> Co2+ [extracellular space] | several | - | B12L_RS05210 | -
L-cysteine reversible transport via proton symport | L-cysteine [extracellular space] + H+ [extracellular space] <-> L-cysteine [cytosol] + H+ [cytosol] | several | - | - | -
M-diaminopimelic acid ABC transport | meso-2,6-Diaminoheptanedioate [extracellular space] + ATP [cytosol] + H2O [cytosol] -> meso-2,6-Diaminoheptanedioate [cytosol] + ADP [cytosol] + H+ [cytosol] + phosphate [cytosol] | several | - | - | -
Deoxycholate exporter | deoxycholic acid [cytosol] + H+ [cytosol] <-> deoxycholic acid [extracellular space] + H+ [extracellular space] | several | - | - | -
Dextrin uptake via ABC transporter | ATP [cytosol] + Dextrin [extracellular space] + H2O [cytosol] -> ADP [cytosol] + Dextrin [cytosol] + H+ [cytosol] + phosphate [cytosol] | several | - | - | -
Deoxyribose transport via ABC system | ATP [cytosol] + 2-deoxy-D-ribose [extracellular space] + H2O [cytosol] -> ADP [cytosol] + 2-deoxy-D-ribose [cytosol] + H+ [cytosol] + phosphate [cytosol] | several | - | unknown gene and (B12L_RS08725 or B12L_RS08720 or B12L_RS09250) and (B12L_RS08730 or B12L_RS09245) and unknown gene | -
ethanol reversible transport via proton symport | Ethanol [extracellular space] + H+ [extracellular space] <-> Ethanol [cytosol] + H+ [cytosol] | several | - | - | -
iron (II) transport via ABC system | ATP [cytosol] + Fe2+ [extracellular space] + H2O [cytosol] -> ADP [cytosol] + Fe2+ [cytosol] + H+ [cytosol] + phosphate [cytosol] | several | - | - | -
iron (III) transport via ABC system | ATP [cytosol] + Fe3+ [extracellular space] + H2O [cytosol] -> ADP [cytosol] + Fe3+ [cytosol] + H+ [cytosol] + phosphate [cytosol] | several | 3.6.3.30 | - | -
Folate secretion | Folate [cytosol] -> Folate [extracellular space] | several | - | - | -
formate transport via diffusion | Formate [extracellular space] <-> Formate [cytosol] | several | - | - | -
D-fructose transport via PEP:Pyr PTS | D-Fructose [extracellular space] + Phosphoenolpyruvate [cytosol] -> D-Fructose 1-phosphate [cytosol] + Pyruvate [cytosol] | several | - | unknown gene and B12L_RS06675 and B12L_RS00840 and B12L_RS06675 and (B12L_RS06675 or B12L_RS06685) | -
Transport of D-Fructose via Uniport | D-Fructose [extracellular space] <-> D-Fructose [cytosol] | several | - | - | -
L-fucose transport via proton symport (2 per proton) | 2 L-fucose [extracellular space] + H+ [extracellular space] <-> 2 L-fucose [cytosol] + H+ [cytosol] | several | - | - | -
fumarate irreversible transport via symport | Fumarate [extracellular space] + H+ [extracellular space] -> Fumarate [cytosol] + H+ [cytosol] | several | - | - | -
galactosamine transport (proton symport) | D-Galactosamine [extracellular space] + H+ [extracellular space] <-> D-Galactosamine [cytosol] + H+ [cytosol] | several | - | - | -
Galactitol transport via PEP:Pyr PTS | galactitol [extracellular space] + Phosphoenolpyruvate [cytosol] -> Galactitol 1-phosphate [cytosol] + Pyruvate [cytosol] | several | - | unknown gene and B12L_RS00840 and unknown genes | -
D-galactose transport via ABC system | ATP [cytosol] + D-Galactose [extracellular space] + H2O [cytosol] -> ADP [cytosol] + D-Galactose [cytosol] + H+ [cytosol] + phosphate [cytosol] | several | 3.6.3.17 | - | -
D-Galactose Transport via Proton Symport | D-Galactose [extracellular space] + 2 H+ [extracellular space] <-> D-Galactose [cytosol] + 2 H+ [cytosol] | several | - | B12L_RS01780 | -
D-glucosamine transport via PEP:Pyr PTS | D-Glucosamine [extracellular space] + Phosphoenolpyruvate [cytosol] -> D-Glucosamine 6-phosphate [cytosol] + Pyruvate [cytosol] | several | - | unknown gene and B12L_RS00840 | -
D-glucose transport via ABC system | ATP [cytosol] + D-glucose [extracellular space] + H2O [cytosol] -> ADP [cytosol] + D-glucose [cytosol] + H+ [cytosol] + phosphate [cytosol] | several | 3.6.3.17 | (B12L_RS09085 or B12L_RS09115) and (B12L_RS09090 or B12L_RS09120 or B12L_RS09095 or B12L_RS09005) and B12L_RS09110 | -
D-glucose transport via PEP:Pyr PTS | D-glucose [extracellular space] + Phosphoenolpyruvate [cytosol] -> D-Glucose 6-phosphate [cytosol] + Pyruvate [cytosol] | several | - | unknown genes and B12L_RS00840 and unknown genes or ((B12L_RS09180 or B12L_RS08520) and (B12L_RS09180 or B12L_RS08520)) | -
L-glutamate transport via proton symport, reversible | L-glutamate [extracellular space] + H+ [extracellular space] <-> L-glutamate [cytosol] + H+ [cytosol] | several | - | - | -
Glycyl-L-asparagine transport via ABC system | ATP [cytosol] + Glycyl-L-asparagine [extracellular space] + H2O [cytosol] -> ADP [cytosol] + Glycyl-L-asparagine [cytosol] + H+ [cytosol] + phosphate [cytosol] | several | - | (B12L_RS02300 or B12L_RS00760) or B12L_RS08895 or (B12L_RS02415 or B12L_RS04395 or B12L_RS01250 or B12L_RS05780) | -
Glycyl-L-aspartate transport via ABC system | ATP [cytosol] + Glycyl-L-aspartate [extracellular space] + H2O [cytosol] -> ADP [cytosol] + Glycyl-L-aspartate [cytosol] + H+ [cytosol] + phosphate [cytosol] | several | - | (B12L_RS02300 or B12L_RS00760) or B12L_RS08895 or (B12L_RS01250 or B12L_RS05780 or B12L_RS02415 or B12L_RS04395) | -
Gly-Cys ABC transporter | ATP [cytosol] + Gly-Cys [extracellular space] + H2O [cytosol] -> ADP [cytosol] + Gly-Cys [cytosol] + H+ [cytosol] + phosphate [cytosol] | several | - | (B12L_RS02300 or B12L_RS00760) or B12L_RS08895 or (B12L_RS05780 or B12L_RS01250 or B12L_RS04395 or B12L_RS02415) | -
Glycerol Transport via Channel | Glycerol [cytosol] <-> Glycerol [extracellular space] | several | - | B12L_RS01115 | -
Glycyl-L-glutamine transport via ABC system | ATP [cytosol] + Glycyl-L-glutamine [extracellular space] + H2O [cytosol] -> ADP [cytosol] + Glycyl-L-glutamine [cytosol] + H+ [cytosol] + phosphate [cytosol] | several | - | (B12L_RS00760 or B12L_RS02300) or B12L_RS08895 or (B12L_RS04395 or B12L_RS02415 or B12L_RS05780 or B12L_RS01250) | -
Glycyl-L-glutamate transport via ABC system | ATP [cytosol] + Glycyl-L-glutamate [extracellular space] + H2O [cytosol] -> ADP [cytosol] + Glycyl-L-glutamate [cytosol] + H+ [cytosol] + phosphate [cytosol] | several | - | (B12L_RS00760 or B12L_RS02300) or B12L_RS08895 or (B12L_RS02415 or B12L_RS04395 or B12L_RS01250 or B12L_RS05780) | -
Transport of Glycylleucine by the Apical Pept1 Amino Acid Transporters | Glycylleucine [extracellular space] + H+ [extracellular space] -> Glycylleucine [cytosol] + H+ [cytosol] | several | - | (B12L_RS02300 or B12L_RS00760) or B12L_RS08895 or (B12L_RS04395 or B12L_RS02415 or B12L_RS05780 or B12L_RS01250) | -
Glycyl-L-methionine transport via ABC system | ATP [cytosol] + Glycyl-L-methionine [extracellular space] + H2O [cytosol] -> ADP [cytosol] + Glycyl-L-methionine [cytosol] + H+ [cytosol] + phosphate [cytosol] | several | - | (B12L_RS00760 or B12L_RS02300) or B12L_RS08895 or (B12L_RS04395 or B12L_RS02415 or B12L_RS05780 or B12L_RS01250) | -
Glycyl-L-phenylalanine transport via ABC system | ATP [cytosol] + Glycylphenylalanine [extracellular space] + H2O [cytosol] -> ADP [cytosol] + Glycylphenylalanine [cytosol] + H+ [cytosol] + phosphate [cytosol] | several | - | (B12L_RS02300 or B12L_RS00760) or B12L_RS08895 or (B12L_RS05780 or B12L_RS01250 or B12L_RS04395 or B12L_RS02415) | -
Glycyl-L-proline transport via ABC system | ATP [cytosol] + Glycylproline [extracellular space] + H2O [cytosol] -> ADP [cytosol] + Glycylproline [cytosol] + H+ [cytosol] + phosphate [cytosol] | several | - | (B12L_RS02300 or B12L_RS00760) or B12L_RS08895 or (B12L_RS01250 or B12L_RS05780 or B12L_RS02415 or B12L_RS04395) | -
Glycyl-L-tyrosine transport via ABC system | ATP [cytosol] + Glycyl-L-tyrosine [extracellular space] + H2O [cytosol] -> ADP [cytosol] + Glycyl-L-tyrosine [cytosol] + H+ [cytosol] + phosphate [cytosol] | several | - | (B12L_RS00760 or B12L_RS02300) or B12L_RS08895 or (B12L_RS02415 or B12L_RS04395 or B12L_RS01250 or B12L_RS05780) | -
H2O Transport via Diffusion | H2O [extracellular space] <-> H2O [cytosol] | several | - | - | -
Heme transport via ABC system | ATP [cytosol] + H2O [cytosol] + Protoheme [extracellular space] -> ADP [cytosol] + H+ [cytosol] + Protoheme [cytosol] + phosphate [cytosol] | several | 3.6.3.41 | - | -
Mercury (Hg+2) ABC transporter | ATP [cytosol] + H2O [cytosol] + Hg2+ [cytosol] -> ADP [cytosol] + H+ [cytosol] + Hg2+ [extracellular space] + phosphate [cytosol] | several | - | B12L_RS01120 | -
L-histidine reversible transport via proton symport | H+ [extracellular space] + L-histidine [extracellular space] <-> H+ [cytosol] + L-histidine [cytosol] | several | - | - | -
Hypoxanthine Transport | Hypoxanthine [extracellular space] <-> Hypoxanthine [cytosol] | several | - | B12L_RS08160 | -
L-isoleucine transport via ABC system | ATP [cytosol] + H2O [cytosol] + L-isoleucine [extracellular space] -> ADP [cytosol] + H+ [cytosol] + L-isoleucine [cytosol] + phosphate [cytosol] | several | - | B12L_RS07040 or B12L_RS07060 or B12L_RS07050 or B12L_RS07045 or B12L_RS07055 | -
L-isoleucine reversible transport via proton symport | H+ [extracellular space] + L-isoleucine [extracellular space] <-> H+ [cytosol] + L-isoleucine [cytosol] | several | - | B12L_RS04650 | -
Isomaltose transport via ABC system | ATP [cytosol] + H2O [cytosol] + Isomaltose, Brachiose [extracellular space] -> ADP [cytosol] + H+ [cytosol] + Isomaltose, Brachiose [cytosol] + phosphate [cytosol] | several | - | - | -
Lithocholate exporter | lithocholate [cytosol] + H+ [cytosol] <-> lithocholate [extracellular space] + H+ [extracellular space] | several | - | - | -
lactose transport via ABC system (import) | ATP [cytosol] + H2O [cytosol] + Lactose [extracellular space] -> ADP [cytosol] + H+ [cytosol] + Lactose [cytosol] + phosphate [cytosol] | several | - | - | -
L-leucine transport via ABC system | ATP [cytosol] + H2O [cytosol] + L-leucine [extracellular space] -> ADP [cytosol] + H+ [cytosol] + L-leucine [cytosol] + phosphate [cytosol] | several | - | B12L_RS07040 or B12L_RS07060 or B12L_RS07050 or B12L_RS07045 or B12L_RS07055 | -
L-leucine reversible transport via proton symport | H+ [extracellular space] + L-leucine [extracellular space] <-> H+ [cytosol] + L-leucine [cytosol] | several | - | B12L_RS04650 | -
Linoleic Acid (N-C18:2) Transport in via Diffusion | linoleate [extracellular space] <-> linoleate [cytosol] | several | - | - | -
L-lysine reversible transport via proton symport | H+ [extracellular space] + L-lysine [extracellular space] <-> H+ [cytosol] + L-lysine [cytosol] | several | - | - | -
L-Lactate Reversible Transport via Proton Symport | H+ [extracellular space] + L-lactate [extracellular space] <-> H+ [cytosol] + L-lactate [cytosol] | several | - | - | -
maltohexaose transport via ABC system | ATP [cytosol] + H2O [cytosol] + Maltohexaose [extracellular space] -> ADP [cytosol] + H+ [cytosol] + Maltohexaose [cytosol] + phosphate [cytosol] | several | - | B12L_RS00565 or B12L_RS00570 or B12L_RS09265 or B12L_RS00560 | -
Maltotriose transport via ABC system | ATP [cytosol] + H2O [cytosol] + maltotriose [extracellular space] -> ADP [cytosol] + H+ [cytosol] + maltotriose [cytosol] + phosphate [cytosol] | several | 3.6.3 | B12L_RS00560 and B12L_RS00570 and B12L_RS00565 and B12L_RS09265 | -
maltose transport via ABC system | ATP [cytosol] + H2O [cytosol] + Maltose [extracellular space] -> ADP [cytosol] + H+ [cytosol] + Maltose [cytosol] + phosphate [cytosol] | several | 3.6.3.19 | B12L_RS09265 or (B12L_RS09110 and (B12L_RS09090 or B12L_RS09120 or B12L_RS09095 or B12L_RS09005) and (B12L_RS09085 or B12L_RS09115)) or (B12L_RS00570 and B12L_RS00565 and B12L_RS00560) | -
maltose transport via PEP:Pyr PTS | Maltose [extracellular space] + Phosphoenolpyruvate [cytosol] -> Maltose 6-phosphate [cytosol] + Pyruvate [cytosol] | several | - | (B12L_RS09180 or B12L_RS08520) and unknown gene and (B12L_RS08520 or B12L_RS09180) and B12L_RS00840 | -
mannotriose transport via ABC transporter | ATP [cytosol] + H2O [cytosol] + mannotriose (beta-1,4) [extracellular space] -> ADP [cytosol] + H+ [cytosol] + mannotriose (beta-1,4) [cytosol] + phosphate [cytosol] | several | - | - | -
mannose transport via ABC transporter | ATP [cytosol] + H2O [cytosol] + D-Mannose [extracellular space] -> ADP [cytosol] + H+ [cytosol] + D-Mannose [cytosol] + phosphate [cytosol] | several | - | - | -
D-mannose transport via PEP:Pyr PTS | D-Mannose [extracellular space] + Phosphoenolpyruvate [cytosol] -> D-Mannose 6-phosphate [cytosol] + Pyruvate [cytosol] | several | - | unknown gene and B12L_RS00840 and unknown genes | -
melibiose transport via ABC system (import) | ATP [cytosol] + H2O [cytosol] + Melibiose [extracellular space] -> ADP [cytosol] + H+ [cytosol] + Melibiose [cytosol] + phosphate [cytosol] | several | - | - | -
L-methionyl-L-alanine transport via ABC system | ATP [cytosol] + H2O [cytosol] + L-methionyl-L-alanine [extracellular space] -> ADP [cytosol] + H+ [cytosol] + L-methionyl-L-alanine [cytosol] + phosphate [cytosol] | several | - | (B12L_RS00760 or B12L_RS02300) or B12L_RS08895 or (B12L_RS05780 or B12L_RS01250 or B12L_RS04395 or B12L_RS02415) | -
D-methionine transport via ABC system | ATP [cytosol] + H2O [cytosol] + D-Methionine [extracellular space] -> ADP [cytosol] + H+ [cytosol] + D-Methionine [cytosol] + phosphate [cytosol] | several | - | unknown gene and B12L_RS03640 and B12L_RS03650 | -
L-methionine S-oxide transport via ABC system | ATP [cytosol] + H2O [cytosol] + L-Methionine Sulfoxide [extracellular space] -> ADP [cytosol] + H+ [cytosol] + L-Methionine Sulfoxide [cytosol] + phosphate [cytosol] | several | - | unknown gene and B12L_RS03640 and B12L_RS03650 | -
L-methionine R-oxide transport via ABC system | ATP [cytosol] + H2O [cytosol] + L-methionine-R-sulfoxide [extracellular space] -> ADP [cytosol] + H+ [cytosol] + L-methionine-R-sulfoxide [cytosol] + phosphate [cytosol] | several | - | B12L_RS03650 and unknown gene and B12L_RS03640 | -
L-methionine transport via ABC system | ATP [cytosol] + H2O [cytosol] + L-methionine [extracellular space] -> ADP [cytosol] + H+ [cytosol] + L-methionine [cytosol] + phosphate [cytosol] | several | - | B12L_RS03640 and unknown gene and B12L_RS03650 | -
Menaquinone secretion (menaquinone 7) | Menaquinone 7 [extracellular space] -> Menaquinone 7 [cytosol] | several | - | - | -
mannitol transport via PEP:Pyr PTS | D-Mannitol [extracellular space] + Phosphoenolpyruvate [cytosol] -> D-Mannitol 1-phosphate [cytosol] + Pyruvate [cytosol] | several | - | unknown genes and B12L_RS00840 and unknown genes | -
manganese transport in via proton symport | H+ [extracellular space] + Mn2+ [extracellular space] -> H+ [cytosol] + Mn2+ [cytosol] | several | - | B12L_RS01840 | -
Transport of Thf, Extracellular | 5-Methyltetrahydrofolate [cytosol] -> 5-Methyltetrahydrofolate [extracellular space] | several | - | - | -
Nicotinic acid transport by proton symport reversible | H+ [cytosol] + Nicotinate [cytosol] <-> H+ [extracellular space] + Nicotinate [extracellular space] | several | - | - | -
Sodium Proton Antiporter (H:Na Is 1:1) | H+ [extracellular space] + Sodium [cytosol] <-> H+ [cytosol] + Sodium [extracellular space] | several | - | B12L_RS03730 or B12L_RS09140 or (unknown gene and B12L_RS09140) | -
Transport of Ammonium ion | Ammonium [extracellular space] <-> Ammonium [cytosol] | several | 3.2.1.18 | - | -
O2 transport in via diffusion | O2 [extracellular space] -> O2 [cytosol] | several | - | - | -
Orotate Transporter | H+ [extracellular space] + Orotate [extracellular space] -> H+ [cytosol] + Orotate [cytosol] | several | - | - | -
Lead (Pb+2) ABC transporter | ATP [cytosol] + H2O [cytosol] + Lead [cytosol] -> ADP [cytosol] + H+ [cytosol] + Lead [extracellular space] + phosphate [cytosol] | several | - | B12L_RS01120 | -
L-phenylalanine reversible transport via proton symport | H+ [extracellular space] + L-phenylalanine [extracellular space] <-> H+ [cytosol] + L-phenylalanine [cytosol] | several | - | unknown gene and B12L_RS08980 | -
phosphate transport via ABC system | ATP [cytosol] + H2O [cytosol] + phosphate [extracellular space] -> ADP [cytosol] + H+ [cytosol] + 2 phosphate [cytosol] | several | 3.6.3.27 | B12L_RS08170 and B12L_RS08175 and B12L_RS08165 and B12L_RS08180 | -
Transport of Orthophosphate | H+ [extracellular space] + phosphate [extracellular space] <-> H+ [cytosol] + phosphate [cytosol] | several | 3.2.1.18 | B12L_RS04030 | -
Pantothenate transport via ECF transporter | ATP [cytosol] + H2O [cytosol] + (R)-Pantothenate [extracellular space] -> ADP [cytosol] + H+ [cytosol] + phosphate [cytosol] + (R)-Pantothenate [cytosol] | several | - | - | -
Diphosphate export via proton symport | H+ [cytosol] + Diphosphate [cytosol] -> H+ [extracellular space] + Diphosphate [extracellular space] | several | - | B12L_RS04030 | -
proline transporter | Sodium [extracellular space] + L-proline [extracellular space] <-> Sodium [cytosol] + L-proline [cytosol] | several | - | B12L_RS00235 | -
Transport of Pyridoxamine via Diffusion | Pyridoxamine [extracellular space] <-> Pyridoxamine [cytosol] | several | - | - | -
Transport of Pyridoxine via Diffusion | Pyridoxine [extracellular space] <-> Pyridoxine [cytosol] | several | - | - | -
Transport of Pyridoxal | Pyridoxal [extracellular space] <-> Pyridoxal [cytosol] | several | - | - | -
raffinose transport via ABC system (import) | ATP [cytosol] + H2O [cytosol] + Raffinose [extracellular space] -> ADP [cytosol] + H+ [cytosol] + phosphate [cytosol] + Raffinose [cytosol] | several | - | - | -
riboflavin transport in via proton symport reversible | H+ [extracellular space] + Riboflavin [extracellular space] <-> H+ [cytosol] + Riboflavin [cytosol] | several | - | B12L_RS06385 | -
salicin transport via PEP:Pyr PTS | Phosphoenolpyruvate [cytosol] + Salicin [extracellular space] -> Pyruvate [cytosol] + Salicin 6-phosphate [cytosol] | several | - | B12L_RS00840 and B12L_RS07675 and unknown gene and B12L_RS07675 and B12L_RS07675 | -
D sorbitol transport via PEPPyr PTS | Phosphoenolpyruvate [cytosol] + D-glucitol [extracellular space] -> Pyruvate [cytosol] + D-Sorbitol 6-phosphate [cytosol] | several | - | B12L_RS00840 and unknown genes | -
L-serine reversible transport via proton symport | H+ [extracellular space] + L-serine [extracellular space] <-> H+ [cytosol] + L-serine [cytosol] | several | - | - | -
spermidine transport via ABC system | ATP [cytosol] + H2O [cytosol] + Spermidine [extracellular space] -> ADP [cytosol] + H+ [cytosol] + phosphate [cytosol] + Spermidine [cytosol] | several | 3.6.3.31 | - | -
stachyose transport via ABC system (import) | ATP [cytosol] + H2O [cytosol] + Stachyose [extracellular space] -> ADP [cytosol] + H+ [cytosol] + phosphate [cytosol] + Stachyose [cytosol] | several | - | - | -
succinate transport via proton symport | H+ [extracellular space] + Succinate [extracellular space] <-> H+ [cytosol] + Succinate [cytosol] | several | - | - | -
sucrose transport via PEP:Pyr PTS | Phosphoenolpyruvate [cytosol] + Sucrose [extracellular space] -> Pyruvate [cytosol] + Sucrose 6-phosphate [cytosol] | several | 2.7.1.69 | unknown genes and B12L_RS00840 | -
sulfate transport via ABC system | ATP [cytosol] + H2O [cytosol] + sulfate [extracellular space] -> ADP [cytosol] + H+ [cytosol] + phosphate [cytosol] + sulfate [cytosol] | several | 3.6.3.25 | unknown genes and B12L_RS06785 and unknown gene | -
Tetrahydrofolate secretion | 5,6,7,8-Tetrahydrofolate [cytosol] -> 5,6,7,8-Tetrahydrofolate [extracellular space] | several | - | - | -
L-threonine reversible transport via proton symport | H+ [extracellular space] + L-threonine [extracellular space] <-> H+ [cytosol] + L-threonine [cytosol] | several | - | - | -
trehalose transport via PEP:Pyr PTS | Phosphoenolpyruvate [cytosol] + Trehalose [extracellular space] -> Pyruvate [cytosol] + alpha,alpha-Trehalose 6-phosphate [cytosol] | several | 2.7.1.69 | unknown genes and B12L_RS00840 | -
L-tryptophan reversible transport via proton symport | H+ [extracellular space] + L-tryptophan [extracellular space] <-> H+ [cytosol] + L-tryptophan [cytosol] | several | - | B12L_RS08980 | -
thiosulfate transport via ABC system | ATP [cytosol] + H2O [cytosol] + thiosulfate(2-) [extracellular space] -> ADP [cytosol] + H+ [cytosol] + phosphate [cytosol] + thiosulfate(2-) [cytosol] | several | 3.6.3.25 | B12L_RS06785 | -
L-tyrosine reversible transport via proton symport | H+ [extracellular space] + L-tyrosine [extracellular space] <-> H+ [cytosol] + L-tyrosine [cytosol] | several | - | B12L_RS08980 | -
Urea Transport via Facilitate Diffusion | Urea [extracellular space] <-> Urea [cytosol] | several | - | - | -
L-valine transport via ABC system | ATP [cytosol] + H2O [cytosol] + L-valine [extracellular space] -> ADP [cytosol] + H+ [cytosol] + phosphate [cytosol] + L-valine [cytosol] | several | - | B12L_RS07040 or B12L_RS07060 or B12L_RS07050 or B12L_RS07045 or B12L_RS07055 | -
L-valine reversible transport via proton symport | H+ [extracellular space] + L-valine [extracellular space] <-> H+ [cytosol] + L-valine [cytosol] | several | - | B12L_RS04650 | -
xanthine transport in via proton symport | H+ [extracellular space] + Xanthine [extracellular space] <-> H+ [cytosol] + Xanthine [cytosol] | several | - | B12L_RS04115 or B12L_RS00610 | -
Xylotetraose transport via ABC system | ATP [cytosol] + H2O [cytosol] + Xylooligosaccharide, xylotetraose [extracellular space] -> ADP [cytosol] + H+ [cytosol] + phosphate [cytosol] + Xylooligosaccharide, xylotetraose [cytosol] | several | - | - | -
D-Xylose Reversible Transport | aldehydo-D-xylose [extracellular space] <-> aldehydo-D-xylose [cytosol] | several | - | B12L_RS01780 or (unknown gene and B12L_RS03960) | -
Major Facilitator(MFS) TCDB:2.A.1.14.6 | Chloride [extracellular space] <-> Chloride [cytosol] | several | - | B12L_RS00475 or B12L_RS03695 | -
Release of B12 by SIMPle Diffusion | Adenosylcobalamin [cytosol] -> Adenosylcobalamin [extracellular space] | several | - | - | -
Transport of Adenosylcobalamin into the Intestine | Adenosylcobalamin [extracellular space] -> Adenosylcobalamin [cytosol] | several | - | - | -
Copper transport via ABC system | ATP [cytosol] + Cu2+ [extracellular space] + H2O [cytosol] -> ADP [cytosol] + Cu2+ [cytosol] + H+ [cytosol] + phosphate [cytosol] | several | 3.6.3.4 | B12L_RS01120 | -
Copper export via ATPase | ATP [cytosol] + Cu2+ [cytosol] + H2O [cytosol] -> ADP [cytosol] + Cu2+ [extracellular space] + H+ [cytosol] + phosphate [cytosol] | several | 3.6.3, 3.6.3.4 | B12L_RS01120 | -
magnesium transport via ABC system | ATP [cytosol] + H2O [cytosol] + magnesium [extracellular space] -> ADP [cytosol] + H+ [cytosol] + magnesium [cytosol] + phosphate [cytosol] | several | 3.6.3.2 | - | -
magnesium transport in/out via permease (no H+) | magnesium [cytosol] <-> magnesium [extracellular space] | several | - | B12L_RS05210 | -
D-ribose transport out via ABC system | ATP [cytosol] + H2O [cytosol] + D-ribose [cytosol] -> ADP [cytosol] + H+ [cytosol] + phosphate [cytosol] + D-ribose [extracellular space] | several | - | (B12L_RS09250 or B12L_RS08720 or B12L_RS08725) and unknown gene and (B12L_RS09245 or B12L_RS08730) and unknown gene | -
D-ribose transport via ABC system | ATP [cytosol] + H2O [cytosol] + D-ribose [extracellular space] -> ADP [cytosol] + H+ [cytosol] + phosphate [cytosol] + D-ribose [cytosol] | several | 3.6.3.17 | (B12L_RS08720 or B12L_RS09250 or B12L_RS08725) and unknown gene and (B12L_RS09245 or B12L_RS08730) and unknown gene | -
thiamine transport via ABC system | ATP [cytosol] + H2O [cytosol] + Thiamin [extracellular space] -> ADP [cytosol] + H+ [cytosol] + phosphate [cytosol] + Thiamin [cytosol] | several | - | unknown genes and B12L_RS01405) or (B12L_RS02995 and unknown gene and B12L_RS03000) | -
Thiamine export via diffusion | Thiamin [cytosol] -> Thiamin [extracellular space] | several | - | - | -